Pathway: Biosynthesis of nucleotide sugars - Photobacterium sp. CCB-ST2H9
KEGG pathway phot01250
Organism: Photobacterium sp. CCB-ST2H9 (Prokaryotes > Bacteria > other Gammaproteobacteria > Photobacterium)
Projected from a reference pathway through KEGG orthologs, so not all of it need apply to this organism.
Only part of this genome's gene assignments is listed here.
Class: Pathway map

UDP-MurNAc biosynthesis, Fru-6P => UDP-MurNAc (module M00995, complete in this genome)
1) D-Fructose 6-phosphate => D-Glucosamine 6-phosphate. L-Glutamine + D-Fructose 6-phosphate <=> L-Glutamate + D-Glucosamine 6-phosphate (R00768, EC 2.6.1.16). Catalysed by glutamine---fructose-6-phosphate transaminase (isomerizing): glmS (L4174_016390).
2) D-Glucosamine 6-phosphate => alpha-D-Glucosamine 1-phosphate. alpha-D-Glucosamine 1-phosphate <=> D-Glucosamine 6-phosphate (R02060, EC 5.4.2.10). Catalysed by phosphoglucosamine mutase: glmM (L4174_013180).
3) alpha-D-Glucosamine 1-phosphate => N-Acetyl-alpha-D-glucosamine 1-phosphate. Acetyl-CoA + alpha-D-Glucosamine 1-phosphate <=> CoA + N-Acetyl-alpha-D-glucosamine 1-phosphate (R05332, EC 2.3.1.157). Catalysed by bifunctional UDP-N-acetylglucosamine pyrophosphorylase / glucosamine-1-phosphate N-acetyltransferase: glmU (L4174_016400).
4) N-Acetyl-alpha-D-glucosamine 1-phosphate => UDP-N-acetyl-alpha-D-glucosamine. UTP + N-Acetyl-alpha-D-glucosamine 1-phosphate <=> Diphosphate + UDP-N-acetyl-alpha-D-glucosamine (R00416, EC 2.7.7.23). Catalysed by bifunctional UDP-N-acetylglucosamine pyrophosphorylase / glucosamine-1-phosphate N-acetyltransferase: glmU.
5) UDP-N-acetyl-alpha-D-glucosamine => UDP-N-acetyl-3-(1-carboxyvinyl)-D-glucosamine. Phosphoenolpyruvate + UDP-N-acetyl-alpha-D-glucosamine <=> UDP-N-acetyl-3-(1-carboxyvinyl)-D-glucosamine + Orthophosphate (R00660, EC 2.5.1.7). Catalysed by UDP-N-acetylglucosamine 1-carboxyvinyltransferase: murA (L4174_001890).
6) UDP-N-acetyl-3-(1-carboxyvinyl)-D-glucosamine => UDP-N-acetylmuramate. UDP-N-acetylmuramate + NAD+ <=> UDP-N-acetyl-3-(1-carboxyvinyl)-D-glucosamine + NADH + H+ (R03191, EC 1.3.1.98). Catalysed by UDP-N-acetylmuramate dehydrogenase: murB (L4174_015600). Alternatively: UDP-N-acetylmuramate + NADP+ <=> UDP-N-acetyl-3-(1-carboxyvinyl)-D-glucosamine + NADPH + H+ (R03192, EC 1.3.1.98). Catalysed by UDP-N-acetylmuramate dehydrogenase: murB.

ADP-LDmanHep biosynthesis, sedoheptulose-7P => ADP-LDmanHep (module M00064, complete in this genome)
1) Sedoheptulose 7-phosphate <=> D-glycero-beta-D-manno-Heptose 7-phosphate (R05645, EC 5.3.1.28). Catalysed by D-sedoheptulose 7-phosphate isomerase: lpcA (L4174_003445).
2) D-glycero-beta-D-manno-Heptose 7-phosphate => D-glycero-beta-D-manno-Heptose 1,7-bisphosphate. ATP + D-glycero-beta-D-manno-Heptose 7-phosphate <=> ADP + D-glycero-beta-D-manno-Heptose 1,7-bisphosphate (R05646, EC 2.7.1.167). Catalysed by D-beta-D-heptose 7-phosphate kinase / D-beta-D-heptose 1-phosphate adenosyltransferase: hldE (L4174_013930).
3) D-glycero-beta-D-manno-Heptose 1,7-bisphosphate => D-glycero-beta-D-manno-Heptose 1-phosphate. D-glycero-beta-D-manno-Heptose 1,7-bisphosphate + H2O <=> D-glycero-beta-D-manno-Heptose 1-phosphate + Orthophosphate (R05647, EC 3.1.3.82). Catalysed by D-glycero-D-manno-heptose 1,7-bisphosphate phosphatase: gmhB (L4174_003335).
4) D-glycero-beta-D-manno-Heptose 1-phosphate => ADP-D-glycero-beta-D-manno-heptose. ATP + D-glycero-beta-D-manno-Heptose 1-phosphate <=> Diphosphate + ADP-D-glycero-beta-D-manno-heptose (R05644, EC 2.7.7.70). Catalysed by D-beta-D-heptose 7-phosphate kinase / D-beta-D-heptose 1-phosphate adenosyltransferase: hldE.
5) ADP-D-glycero-beta-D-manno-heptose <=> ADP-L-glycero-beta-D-manno-heptose (R05176, EC 5.1.3.20). Catalysed by ADP-L-glycero-D-manno-heptose 6-epimerase: rfaD (L4174_000985).

CMP-KDO biosynthesis, ribulose-5P => CMP-KDO (module M00063, complete in this genome)
1) D-Ribulose 5-phosphate => D-Arabinose 5-phosphate. Reaction R01530.
2) D-Arabinose 5-phosphate => 3-Deoxy-D-manno-octulosonate 8-phosphate. 3-Deoxy-D-manno-octulosonate 8-phosphate + Orthophosphate <=> Phosphoenolpyruvate + D-Arabinose 5-phosphate + H2O (R03254, EC 2.5.1.55). Catalysed by 2-dehydro-3-deoxyphosphooctonate aldolase (KDO 8-P synthase): kdsA (L4174_003785).
3) 3-Deoxy-D-manno-octulosonate 8-phosphate => 3-Deoxy-D-manno-octulosonate. 3-Deoxy-D-manno-octulosonate 8-phosphate + H2O <=> 3-Deoxy-D-manno-octulosonate + Orthophosphate (R03350, EC 3.1.3.45). Catalysed by 3-deoxy-D-manno-octulosonate 8-phosphate phosphatase (KDO 8-P phosphatase): kdsC (L4174_001845).
4) 3-Deoxy-D-manno-octulosonate => CMP-3-deoxy-D-manno-octulosonate. CTP + 3-Deoxy-D-manno-octulosonate <=> Diphosphate + CMP-3-deoxy-D-manno-octulosonate (R03351, EC 2.7.7.38). Catalysed by 3-deoxy-manno-octulosonate cytidylyltransferase (CMP-KDO synthetase): kdsB (L4174_010060).

UDP-Glc biosynthesis, Glc => UDP-Glc (module M00549, partly present)
1) alpha-D-Glucose => alpha-D-Glucose 6-phosphate. Reaction R01786 or R02189.
2) alpha-D-Glucose 6-phosphate => D-Glucose 1-phosphate. D-Glucose 1-phosphate <=> alpha-D-Glucose 6-phosphate (R00959, EC 5.4.2.2). Catalysed by phosphoglucomutase: pgm (L4174_005275).
3) D-Glucose 1-phosphate => UDP-glucose. UTP + D-Glucose 1-phosphate <=> Diphosphate + UDP-glucose (R00289, EC 2.7.7.9). Catalysed by UTP--glucose-1-phosphate uridylyltransferase: galU (L4174_011930), galU (L4174_012050).

dTDP-L-Rha biosynthesis, Glc-1P => dTDP-L-Rha (module M00793, partly present)
1) D-Glucose 1-phosphate => dTDP-glucose. dTTP + D-Glucose 1-phosphate <=> Diphosphate + dTDP-glucose (R02328, EC 2.7.7.24). Catalysed by glucose-1-phosphate thymidylyltransferase: rfbA (L4174_012110).
2) dTDP-glucose => dTDP-4-oxo-6-deoxy-D-glucose. dTDP-glucose <=> dTDP-4-oxo-6-deoxy-D-glucose + H2O (R06513, EC 4.2.1.46). Catalysed by dTDP-glucose 4,6-dehydratase: rfbB (L4174_012115).
3) dTDP-4-oxo-6-deoxy-D-glucose => dTDP-4-dehydro-beta-L-rhamnose. Reaction R06514.
4) dTDP-4-dehydro-beta-L-rhamnose => dTDP-L-rhamnose. Reaction R02777.

GDP-DDmanHep biosynthesis, sedoheptulose-7P => GDP-DDmanHep (module M01028, partly present)
1) Sedoheptulose 7-phosphate <=> D-glycero-alpha-D-manno-Heptose 7-phosphate (R09769, EC 5.3.1.28). Catalysed by D-sedoheptulose 7-phosphate isomerase: lpcA.
2) D-glycero-alpha-D-manno-Heptose 7-phosphate => D-glycero-alpha-D-manno-Heptose 1,7-bisphosphate. Reaction R09770.
3) D-glycero-alpha-D-manno-Heptose 1,7-bisphosphate => D-glycero-alpha-D-manno-Heptose 1-phosphate. D-glycero-alpha-D-manno-Heptose 1,7-bisphosphate + H2O <=> D-glycero-alpha-D-manno-Heptose 1-phosphate + Orthophosphate (R09771, EC 3.1.3.83). Catalysed by D-glycero-D-manno-heptose 1,7-bisphosphate phosphatase: gmhB.
4) D-glycero-alpha-D-manno-Heptose 1-phosphate => GDP-D-glycero-alpha-D-manno-heptose. Reaction R09772.

Further reactions
* D-Mannose 6-phosphate <=> D-Mannose 1-phosphate (R01818, EC 5.4.2.8). Catalysed by phosphomannomutase: L4174_012025.
* UDP-glucose <=> UDP-alpha-D-galactose (R00291, EC 5.1.3.2). Catalysed by UDP-glucose 4-epimerase: galE (L4174_018600).
* alpha-D-Glucose 6-phosphate <=> D-Fructose 6-phosphate (R13199, EC 5.3.1.9). Catalysed by glucose-6-phosphate isomerase: pgi (L4174_015000).

Modules complete in this genome
* CMP-KDO biosynthesis, ribulose-5P => CMP-KDO (M00063)
* ADP-LDmanHep biosynthesis, sedoheptulose-7P => ADP-LDmanHep (M00064)
* UDP-GlcNAc biosynthesis, prokaryotes, Fru-6P => UDP-GlcNAc (M00909)
* UDP-MurNAc biosynthesis, Fru-6P => UDP-MurNAc (M00995)
